One subsystem of GCA_000828055.2 (dienerlab/2026_strain_course), a genome-scale metabolic model of an organism or community that the file does not name: 27 reactions and 17 genes.

1. (S)-Malate:oxygen oxidoreductase, EC 1.1.5.4
   O2 + L-Malate -> H2O2 + Oxaloacetate  (cytosol)
   Genes: CP010523_2_1481 or CP010523_2_2698

2. acetyl-CoA:oxaloacetate C-acetyltransferase (thioester-hydrolysing), EC 2.3.3.3, 2.3.3.16, 2.3.3.1
   H2O + Acetyl-CoA + Oxaloacetate -> H+ + CoA + Citrate  (cytosol)
   Genes: CP010523_2_3642 or CP010523_2_3891

3. citrate hydroxymutase, EC 4.2.1.3
   Citrate <-> Isocitrate  (cytosol)
   Genes: CP010523_2_3004 or CP010523_2_4250

4. Isocitrate:NADP+ oxidoreductase (decarboxylating), EC 1.1.1.42
   NADP + Isocitrate -> CO2 + NADPH + 2-Oxoglutarate  (cytosol)
   Genes: CP010523_2_3231

5. Isocitrate:NADP+ oxidoreductase (decarboxylating), EC 1.1.1.42
   NADP + Isocitrate <-> H+ + NADPH + Oxalosuccinate  (cytosol)
   Genes: CP010523_2_3231

6. oxalosuccinate carboxy-lyase (2-oxoglutarate-forming), EC 1.1.1.42
   H+ + Oxalosuccinate -> CO2 + 2-Oxoglutarate  (cytosol)
   Genes: CP010523_2_3231

7. Isocitrate:NADP+ oxidoreductase, EC 1.1.1.42
   NADP + D-threo-Isocitric acid <-> H+ + NADPH + Oxalosuccinate  (cytosol)
   Genes: CP010523_2_3231

8. Isocitrate:NADP+ oxidoreductase, EC 1.1.1.42
   NADP + D-erythro-Isocitric acid <-> H+ + NADPH + Oxalosuccinate  (cytosol)
   Genes: CP010523_2_3231

9. isocitrate hydro-lyase (cis-aconitate-forming), EC 4.2.1.3
   Isocitrate <-> H2O + cis-Aconitate  (cytosol)
   Genes: CP010523_2_3004 or CP010523_2_4250

10. citrate hydro-lyase (cis-aconitate-forming), EC 4.2.1.3
   Citrate <-> H2O + cis-Aconitate  (cytosol)
   Genes: CP010523_2_3004 or CP010523_2_4250

11. isocitrate hydro-lyase (cis-aconitate-forming), EC 4.2.1.3
   D-threo-Isocitric acid <-> H2O + cis-Aconitate  (cytosol)
   Genes: CP010523_2_3004 or CP010523_2_4250

12. isocitrate hydro-lyase (cis-aconitate-forming), EC 4.2.1.3
   D-erythro-Isocitric acid <-> H2O + cis-Aconitate  (cytosol)
   Genes: CP010523_2_3004 or CP010523_2_4250

13. citrate hydroxymutase, EC 4.2.1.3
   Citrate <-> D-threo-Isocitric acid  (cytosol)
   Genes: CP010523_2_3004 or CP010523_2_4250

14. Isocitrate:NADP+ oxidoreductase (decarboxylating), EC 1.1.1.42
   NADP + D-threo-Isocitric acid -> CO2 + NADPH + 2-Oxoglutarate  (cytosol)
   Genes: CP010523_2_3231

15. citrate hydroxymutase, EC 4.2.1.3
   Citrate <-> D-erythro-Isocitric acid  (cytosol)
   Genes: CP010523_2_3004 or CP010523_2_4250

16. Isocitrate:NADP+ oxidoreductase (decarboxylating), EC 1.1.1.42
   NADP + D-erythro-Isocitric acid -> CO2 + NADPH + 2-Oxoglutarate  (cytosol)
   Genes: CP010523_2_3231

17. (S)-malate hydro-lyase (fumarate-forming), EC 4.2.1.2
   L-Malate <-> H2O + Fumarate  (cytosol)
   Genes: CP010523_2_2705 or CP010523_2_2735 or CP010523_2_2736 or CP010523_2_4713

18. fumarate reductase, EC 1.3.5.1
   Fumarate + Menaquinol 8 -> Succinate + Menaquinone 8  (cytosol)
   Genes: (CP010523_2_1216 or CP010523_2_3639 or CP010523_2_4688 or CP010523_2_4689) and CP010523_2_4690 and CP010523_2_4691

19. fumarate reductase complex (i.e. FRD, involved in anaerobic respiration, repressed in aerobic respiration), EC 1.3.5.1
   Succinate + Ubiquinone-8 -> Fumarate + Ubiquinol-8  (cytosol)
   Genes: (CP010523_2_1216 or CP010523_2_3639 or CP010523_2_4688 or CP010523_2_4689) and CP010523_2_4690 and CP010523_2_4691

20. fumarate reductase, EC 1.3.5.1
   Fumarate + 2-Demethylmenaquinol 8 -> Succinate + 2-Demethylmenaquinone 8  (cytosol)
   Genes: (CP010523_2_1216 or CP010523_2_3639 or CP010523_2_4688 or CP010523_2_4689) and CP010523_2_4690 and CP010523_2_4691

21. Succinic dehydrogenase, EC 1.3.5.1
   Succinate + Ubiquinone-6 -> Fumarate + Ubiquinol-6  (cytosol)
   Genes: (CP010523_2_1216 or CP010523_2_3639 or CP010523_2_4688 or CP010523_2_4689) and CP010523_2_4690 and CP010523_2_4691

22. fumarate reductase, EC 1.3.5.1
   Fumarate + Menaquinol6 -> Succinate + Menaquinone6  (cytosol)
   Genes: (CP010523_2_1216 or CP010523_2_3639 or CP010523_2_4688 or CP010523_2_4689) and CP010523_2_4690 and CP010523_2_4691

23. succinate dehydrogenase (menaquinol 7:0 proton), EC 1.3.5.1
   Fumarate [cytosol] + mql7 [extracellular space] <-> Succinate [cytosol] + Menaquinone 7 [extracellular space]
   Genes: (CP010523_2_1216 or CP010523_2_3639 or CP010523_2_4688 or CP010523_2_4689) and CP010523_2_4690 and CP010523_2_4691

24. MDH4, EC 1.1.5.4
   L-Malate + Menaquinone6 -> Oxaloacetate + Menaquinol6  (cytosol)
   Genes: CP010523_2_1481 or CP010523_2_2698

25. succinate dehydrogenase (methylmenaquinol 7: 0proton), EC 1.3.5.1
   Fumarate [cytosol] + methymenaquinol 7 [extracellular space] -> Succinate [cytosol] + methylmenaquinone 7 [extracellular space]
   Genes: (CP010523_2_1216 or CP010523_2_3639 or CP010523_2_4688 or CP010523_2_4689) and CP010523_2_4690 and CP010523_2_4691

26. Malate dehydrogenase (menaquinone 8 as acceptor), EC 1.1.5.4
   L-Malate + Menaquinone 8 -> Oxaloacetate + Menaquinol 8  (cytosol)
   Genes: CP010523_2_1481 or CP010523_2_2698

27. FAD-dependent malate dehydrogenase, EC 1.1.5.4
   L-Malate + Ubiquinone-8 -> Oxaloacetate + Ubiquinol-8  (cytosol)
   Genes: CP010523_2_1481 or CP010523_2_2698

Subsystem: TCA cycle VI (Helicobacter)